One subsystem of C_beijerinckii_791 (DriesClose/Validation-PaRMMoSaHN), a genome-scale metabolic model of an organism or community that the file does not name: 40 reactions and 12 genes.

1. (S)-3-Hydroxybutanoyl-CoA:NAD+ oxidoreductase, EC 1.1.1.35
   NAD + (S)-3-Hydroxybutyryl-CoA ⇌ H+ + NADH + Acetoacetyl-CoA  (cytosol)
   Genes: HFBJIN_01740 or HFBJIN_19555

2. Acetyl-CoA:acetyl-CoA C-acetyltransferase, EC 2.3.1.16, 2.3.1.9
   2 Acetyl-CoA ⇌ CoA + Acetoacetyl-CoA  (cytosol)
   Genes: HFBJIN_02335 or HFBJIN_18645

3. (S)-3-Hydroxybutanoyl-CoA hydro-lyase, EC 4.2.1.55
   (S)-3-Hydroxybutyryl-CoA ⇌ H2O + Crotonyl-CoA  (cytosol)
   Genes: HFBJIN_01720 or HFBJIN_10555 or HFBJIN_23100

4. Butanoyl-CoA:(acceptor) 2,3-oxidoreductase, EC 1.3.1.44
   H+ + NADH + Crotonyl-CoA → NAD + Butyryl-CoA  (cytosol)
   Genes: HFBJIN_10850

5. butanoyl-CoA:acetyl-CoA C-butanoyltransferase, EC 2.3.1.9, 2.3.1.16
   Acetyl-CoA + Butyryl-CoA ⇌ CoA + 3-Oxohexanoyl-CoA  (cytosol)
   Genes: HFBJIN_02335 or HFBJIN_18645

6. (S)-Hydroxyhexanoyl-CoA:NAD+ oxidoreductase, EC 1.1.1.35
   NAD + (S)-Hydroxyhexanoyl-CoA ⇌ H+ + NADH + 3-Oxohexanoyl-CoA  (cytosol)
   Genes: HFBJIN_01740 or HFBJIN_05825 or HFBJIN_19555

7. (3R)-3-Hydroxybutanoyl-CoA hydro-lyase, EC 4.2.1.55
   (R)-3-Hydroxybutanoyl-CoA ⇌ H2O + Crotonyl-CoA  (cytosol)
   Genes: HFBJIN_01720 or HFBJIN_10555 or HFBJIN_23100

8. rxn03874, EC 4.2.1.55
   H2O + H+ + Crotonyl-CoA ⇌ 3-Hydroxybutanoyl-CoA  (cytosol)
   Genes: HFBJIN_01720 or HFBJIN_10555 or HFBJIN_23100

9. (S)-3-Hydroxydodecanoyl-CoA hydro-lyase, EC 4.2.1.74
   (S)-3-Hydroxydodecanoyl-CoA ⇌ H2O + (2E)-Dodecenoyl-CoA  (cytosol)
   Genes: HFBJIN_01720 or HFBJIN_10555 or HFBJIN_23100

10. (S)-3-Hydroxyhexadecanoyl-CoA:NAD+ oxidoreductase, EC 1.1.1.35
   NAD + (S)-3-Hydroxyhexadecanoyl-CoA ⇌ H+ + NADH + 3-Oxopalmitoyl-CoA  (cytosol)
   Genes: HFBJIN_01740 or HFBJIN_05825 or HFBJIN_19555

11. (S)-3-Hydroxyhexadecanoyl-CoA hydro-lyase, EC 4.2.1.74
   (S)-3-Hydroxyhexadecanoyl-CoA ⇌ H2O + (2E)-Hexadecenoyl-CoA  (cytosol)
   Genes: HFBJIN_01720 or HFBJIN_10555 or HFBJIN_23100

12. (S)-3-Hydroxydodecanoyl-CoA:NAD+ oxidoreductase, EC 1.1.1.35
   NAD + (S)-3-Hydroxydodecanoyl-CoA ⇌ H+ + NADH + 3-Oxododecanoyl-CoA  (cytosol)
   Genes: HFBJIN_01740 or HFBJIN_05825 or HFBJIN_19555

13. (S)-Hydroxydecanoyl-CoA:NAD+ oxidoreductase, EC 1.1.1.35
   NAD + (S)-Hydroxydecanoyl-CoA ⇌ H+ + NADH + 3-Oxodecanoyl-CoA  (cytosol)
   Genes: HFBJIN_01740 or HFBJIN_05825 or HFBJIN_19555

14. (S)-Hydroxydecanoyl-CoA hydro-lyase, EC 4.2.1.74
   (S)-Hydroxydecanoyl-CoA ⇌ H2O + (2E)-Decenoyl-CoA  (cytosol)
   Genes: HFBJIN_01720 or HFBJIN_10555 or HFBJIN_23100

15. (S)-Hydroxyoctanoyl-CoA:NAD+ oxidoreductase, EC 1.1.1.35
   NAD + (S)-Hydroxyoctanoyl-CoA ⇌ H+ + NADH + 3-Oxooctanoyl-CoA  (cytosol)
   Genes: HFBJIN_01740 or HFBJIN_05825 or HFBJIN_19555

16. (S)-Hydroxyoctanoyl-CoA hydro-lyase, EC 4.2.1.74
   (S)-Hydroxyoctanoyl-CoA ⇌ H2O + (2E)-Octenoyl-CoA  (cytosol)
   Genes: HFBJIN_01720 or HFBJIN_10555 or HFBJIN_23100

17. (S)-Hydroxyhexanoyl-CoA hydro-lyase, EC 4.2.1.74
   (S)-Hydroxyhexanoyl-CoA ⇌ H2O + (2E)-Hexenoyl-CoA  (cytosol)
   Genes: HFBJIN_01720 or HFBJIN_10555 or HFBJIN_23100

18. trans-2-hexenoyl-CoA  reductase (NAD+), EC 1.3.1.44
   H+ + NADH + (2E)-Hexenoyl-CoA → NAD + Hexanoyl-CoA  (cytosol)
   Genes: HFBJIN_10850

19. 3alpha,7alpha,24-trihydroxy-5beta-cholestanoyl-CoA:NAD+ oxidoreductase, EC 1.1.1.35
   NAD + 3alpha,7alpha,24-Trihydroxy-5beta-cholestanoyl-CoA ⇌ H+ + NADH + 3alpha,7alpha-Dihydroxy-5beta-24-oxocholestanoyl-CoA  (cytosol)
   Genes: HFBJIN_01740 or HFBJIN_19555

20. 3alpha,7alpha,12alpha,24-tetrahydroxy-5beta-cholestanoyl-CoA:NAD+ oxidoreductase, EC 1.1.1.35
   NAD + 3alpha,7alpha,12alpha,24-Tetrahydroxy-5beta-cholestanoyl-CoA ⇌ H+ + NADH + 3alpha,7alpha,12alpha-Trihydroxy-5beta-24-oxocholestanoyl-CoA  (cytosol)
   Genes: HFBJIN_01740 or HFBJIN_19555

21. 3alpha,7alpha,12alpha,24-tetrahydroxy-5beta-cholestanoyl-CoA:NAD+ oxidoreductase, EC 1.1.1.35
   NAD + (24R,25R)-3alpha,7alpha,12alpha,24-Tetrahydroxy-5beta-cholestan-26- oyl-CoA ⇌ H+ + NADH + 3alpha,7alpha,12alpha-Trihydroxy-5beta-24-oxocholestanoyl-CoA  (cytosol)
   Genes: HFBJIN_01740 or HFBJIN_19555

22. (3S)-3-Hydroxyacyl-CoA:NAD+ oxidoreductase, EC 1.1.1.35
   NAD + (Hydroxymethylphenyl)succinyl-CoA ⇌ H+ + NADH + Benzoylsuccinyl-CoA  (cytosol)
   Genes: HFBJIN_01740 or HFBJIN_19555

23. (S)-3-hydroxyacyl-CoA:NAD+ oxidoreductase, EC 1.1.1.35
   H+ + NADH + 3-Oxoadipyl-CoA → NAD + (3S)-3-Hydroxyadipyl-CoA  (cytosol)
   Genes: HFBJIN_01740 or HFBJIN_19555

24. (3S)-3-Hydroxyacyl-CoA:NAD+ oxidoreductase, EC 1.1.1.35
   NAD + (S)-3-Hydroxyacyl-CoA ⇌ H+ + NADH + 3-Oxoacyl-CoA  (cytosol)
   Genes: HFBJIN_01740 or HFBJIN_05825 or HFBJIN_19555

25. (3S)-3-Hydroxyacyl-CoA hydro-lyase, EC 4.2.1.74
   (S)-3-Hydroxyacyl-CoA ⇌ H2O + trans-2-Enoyl-CoA  (cytosol)
   Genes: HFBJIN_01720 or HFBJIN_10555 or HFBJIN_23100

26. (S)-3-Hydroxytetradecanoyl-CoA:NAD+ oxidoreductase, EC 1.1.1.35
   H+ + NADH + 3-Oxotetradecanoyl-CoA → NAD + (S)-3-Hydroxytetradecanoyl-CoA  (cytosol)
   Genes: HFBJIN_01740 or HFBJIN_05825 or HFBJIN_19555

27. (S)-3-Hydroxytetradecanoyl-CoA hydro-lyase, EC 4.2.1.74
   (S)-3-Hydroxytetradecanoyl-CoA ⇌ H2O + (2E)-Tetradecenoyl-CoA  (cytosol)
   Genes: HFBJIN_01720 or HFBJIN_10555 or HFBJIN_23100

28. rxn07679, EC 4.2.1.74
   3-Hydroxy-OPC8-CoA ⇌ H2O + trans-2-Enoyl-OPC8-CoA  (cytosol)
   Genes: HFBJIN_01720 or HFBJIN_10555 or HFBJIN_23100

29. rxn07680, EC 1.1.1.35
   NAD + 3-Hydroxy-OPC8-CoA ⇌ H+ + NADH + 3-Oxo-OPC8-CoA  (cytosol)
   Genes: HFBJIN_01740 or HFBJIN_05825 or HFBJIN_19555

30. rxn07683, EC 4.2.1.74
   3-Hydroxy-OPC6-CoA ⇌ H2O + trans-2-Enoyl-OPC6-CoA  (cytosol)
   Genes: HFBJIN_01720 or HFBJIN_10555 or HFBJIN_23100

31. rxn07684, EC 1.1.1.35
   NAD + 3-Hydroxy-OPC6-CoA ⇌ H+ + NADH + 3-Oxo-OPC6-CoA  (cytosol)
   Genes: HFBJIN_01740 or HFBJIN_05825 or HFBJIN_19555

32. rxn07687, EC 4.2.1.74
   3-Hydroxy-OPC4-CoA ⇌ H2O + trans-2-Enoyl-OPC4-CoA  (cytosol)
   Genes: HFBJIN_01720 or HFBJIN_10555 or HFBJIN_23100

33. rxn07688, EC 1.1.1.35
   NAD + 3-Hydroxy-OPC4-CoA ⇌ H+ + NADH + 3-Oxo-OPC4-CoA  (cytosol)
   Genes: HFBJIN_01740 or HFBJIN_05825 or HFBJIN_19555

34. 3-hydroxy-5-methylhex-4-enoyl-CoA:NAD+ oxidoreductase, EC 1.1.1.35
   NAD + 3-Hydroxy-5-methylhex-4-enoyl-CoA ⇌ H+ + NADH + 5-Methyl-3-oxo-4-hexenoyl-CoA  (cytosol)
   Genes: HFBJIN_01740 or HFBJIN_19555

35. 3-hydroxyacyl-CoA dehydrogenase (3-oxooctadecanoyl-CoA), EC 1.1.1.35
   NAD + (S)-3-Hydroxyoctadecanoyl-CoA → H+ + NADH + 3-Oxostearoyl-CoA  (cytosol)
   Genes: HFBJIN_01740 or HFBJIN_19555

36. 3-Hydroxy-2-methylpropanoate:NAD+ oxidoreductase, EC 1.1.1.35
   NAD + (2R)-3-hydroxy-2-methylpropanoate ⇌ H+ + NADH + (2S)-2-methyl-3-oxopropanoate  (cytosol)
   Genes: HFBJIN_01740 or HFBJIN_19555

37. trans-2-enoyl-CoA reductase (NAD+), EC 1.3.1.44
   H+ + NADH + 4-methylpent-2-enoyl-CoA → NAD + 4-methylpentanoyl-CoA  (cytosol)
   Genes: HFBJIN_10850

38. pyruvate ferredoxin oxidoreductase, EC 1.2.7.1, 1.2.7.2
   H+ + CO2 + Acetyl-CoA + 2 Reducedferredoxin ⇌ Pyruvate + CoA + 2 Oxidizedferredoxin  (cytosol)
   Genes: HFBJIN_07865

39. PDH2, EC 1.2.7.1, 1.2.7.2
   2 H+ + Pyruvate + CoA + FMN → CO2 + Acetyl-CoA + FMNH2  (cytosol)
   Genes: HFBJIN_07865

40. 2-oxobutanoate:ferredoxin 2-oxidoreductase (CoA-propionylating), EC 1.2.7.1, 1.2.7.2
   CoA + 2-Oxobutyrate + 2 Oxidizedferredoxin → H+ + CO2 + Propionyl-CoA + 2 Reducedferredoxin  (cytosol)
   Genes: HFBJIN_10270 or HFBJIN_19340

Subsystem: pyruvate fermentation to hexanol (engineered)